One subsystem of Block_7_Print_Model (tkn-tub/bioelectrodynamics), a genome-scale metabolic model of Homo sapiens: 3 reactions and 2 genes.
The model file names no subsystems; reactions are grouped by the subsystem or pathway that their identifiers have in BiGG, VMH, KEGG or MetaCyc, so a group may be only a fragment of its pathway.

1. Glycine Hydroxymethyltransferase, Reversible, Mitochondrial, EC 2.1.2.1
   L-Serine + 5,6,7,8-Tetrahydrofolate -> Glycine + H2O + 5,10-Methylenetetrahydrofolate  (mitochondrion)
   Genes: SHMT2 or SHMT1

2. Glycine Oxidase, Perixosomal, EC 1.4.3.19, 1.4.3.3
   Glycine + H2O + Oxygen -> Glyoxylate + Hydrogen Peroxide + Ammonium  (peroxisome)

3. 2-Oxobutanoate Dehydrogenase, Cytosolic, EC 1.2.7.2
   2-Oxobutanoate + CoA + NAD+ -> CO2 + NADH + Propanoyl Coenzyme A  (cytoplasm)

Subsystem: Glycine, serine and threonine metabolism